Cardiolipin Biosynthesis CL(18:3(6Z,9Z,12Z)/22:0/22:1(13Z)/22:1(13Z)) (SMP0082105, PW083121)

Organism: Arabidopsis thaliana
Category: Metabolite Pathway / Metabolic

Description
Cardiolipin (CL) is an important component of the inner mitochondrial membrane, and it is essential for the optimal function of numerous enzymes that are involved in mitochondrial energy metabolism (Wikipedia). Cardiolipin biosynthesis occurs mainly in the mitochondria. All membrane-localized enzymes are coloured dark green in the image. First, dihydroxyacetone phosphate (or glycerone phosphate) from glycolysis is used by the chloroplastic enzyme glycerol-3-phosphate dehydrogenase [NAD(+)] to synthesize sn-glycerol 3-phosphate. Second, the mitochondrial enzyme glycerol-3-phosphate acyltransferase esterifies an acyl-group to the sn-1 position of sn-glycerol 3-phosphate to form 1-acyl-sn-glycerol 3-phosphate (lysophosphatidic acid or LPA). Third, the enzyme 1-acyl-sn-glycerol-3-phosphate acyltransferase converts LPA into phosphatidic acid (PA or 1,2-diacyl-sn-glycerol 3-phosphate) by esterifying an acyl-group to the sn-2 position of the glycerol backbone. PA is then transferred to the inner mitochondrial membrane to continue cardiolipin synthesis. Fourth, magnesium-dependent phosphatidate cytidylyltransferase catalyzes the conversion of PA into CDP-diacylglycerol. Fifth, CDP-diacylglycerol--glycerol-3-phosphate 3-phosphatidyltransferase synthesizes phosphatidylglycerophosphate (PGP). Sixth, phosphatidylglycerophosphatase and protein-tyrosine phosphatase dephosphorylates PGP to form phosphatidylglycerol (PG). Last, cardiolipin synthase catalyzes the synthesis of cardiolipin by transferring a phosphatidyl group from a second CDP-diacylglycerol to PG. It requires a divalent metal cation cofactor.

Proteins
Cardiolipin synthase (CMP-forming), mitochondrial (CLS, Q93YW7); Phosphatidate cytidylyltransferase 1 (CDS1, O04928); 1-acyl-sn-glycerol-3-phosphate acyltransferase 3 (LPAT3, Q9SYC8); Putative dual specificity protein phosphatase DSP8 (AT2G35680, Q9ZQP1); glycerol-3-phosphate acyltransferase 1 (GPAT1, Q9SHJ5); CDP-diacylglycerol--glycerol-3-phosphate 3-phosphatidyltransferase 1, chloroplastic (PGP1, O80952); Glycerol-3-phosphate dehydrogenase [NAD(+)] 1, chloroplastic (DHAPRD, Q9SCX9)

Metabolites
CDP-DG(18:3(6Z,9Z,12Z)/22:0); CDP-DG(22:1(13Z)/22:1(13Z)); CL(18:3(6Z,9Z,12Z)/22:0/22:1(13Z)/22:1(13Z)); Coenzyme A; Cytidine monophosphate; Cytidine triphosphate; Dihydroxyacetone phosphate; Docosanoyl-CoA; Glycerol 3-phosphate; Hydrogen Ion; LPA(18:3(6Z,9Z,12Z)/0:0); NAD; NADH; PA(18:3(6Z,9Z,12Z)/22:0); PG(18:3(6Z,9Z,12Z)/22:0); PGP(18:3(6Z,9Z,12Z)/22:0); Phosphate; Pyrophosphate; Water; gamma-Linolenoyl-CoA

Reactions and transport
1. NADH + Dihydroxyacetone phosphate + Hydrogen Ion => NAD + Glycerol 3-phosphate; catalysed by Glycerol-3-phosphate dehydrogenase [NAD(+)], chloroplastic (DHAPRD)
2. gamma-Linolenoyl-CoA + Glycerol 3-phosphate => Coenzyme A + LPA(18:3(6Z,9Z,12Z)/0:0); catalysed by glycerol-3-phosphate acyltransferase 1 (GPAT1)
3. LPA(18:3(6Z,9Z,12Z)/0:0) + Docosanoyl-CoA => Coenzyme A + PA(18:3(6Z,9Z,12Z)/22:0); catalysed by 1-acyl-sn-glycerol-3-phosphate acyltransferase 3 (LPAT3)
4. Transport: PA(18:3(6Z,9Z,12Z)/22:0) [Mitochondrial Outer Membrane] => PA(18:3(6Z,9Z,12Z)/22:0) [Mitochondrial Inner Membrane]
5. Cytidine triphosphate + PA(18:3(6Z,9Z,12Z)/22:0) => CDP-DG(18:3(6Z,9Z,12Z)/22:0) + Pyrophosphate; catalysed by Phosphatidate cytidylyltransferase 1 (CDS1); EC 2.7.7.41
6. CDP-DG(18:3(6Z,9Z,12Z)/22:0) + Glycerol 3-phosphate => Cytidine monophosphate + PGP(18:3(6Z,9Z,12Z)/22:0); catalysed by CDP-diacylglycerol--glycerol-3-phosphate 3-phosphatidyltransferase 1, chloroplastic (PGP1); EC 2.7.8.5
7. Water + PGP(18:3(6Z,9Z,12Z)/22:0) => PG(18:3(6Z,9Z,12Z)/22:0) + Phosphate; catalysed by Putative dual specificity protein phosphatase DSP8 (AT2G35680)
8. CDP-DG(22:1(13Z)/22:1(13Z)) + PG(18:3(6Z,9Z,12Z)/22:0) => Cytidine monophosphate + CL(18:3(6Z,9Z,12Z)/22:0/22:1(13Z)/22:1(13Z)); catalysed by Cardiolipin synthase (CMP-forming), mitochondrial (CLS)

Linked pathways
Glycolysis via Dihydroxyacetone phosphate

References
PMID 22409430, PMID 22303259, PMID 9628582, PMID 27862469, PMID 14593172, PMID 12897259, PMID 11130712, PMID 14993207, PMID 9085581, PMID 12068104, PMID 10617197